Mergem of CHO translated to metanetx (mergem v1.1.0) (natJimenez/eukaryo_methods): sterol:steryl ester interconversion (yeast)
Organism: an organism or community that the file does not name
4 reactions and 23 genes.

1. lanosterol esterase (MNXR119160)
   lanosteryl oleate + H2O -> lanosterol + oleate + H+  (cytosol)
   Genes: gp_EGW__ONE____ZERO____ONE____SIX____FOUR______FOUR____SIX______ONE__ or gp_EGV__NINE____SEVEN____ZERO____ONE____NINE______FOUR____SIX______ONE__ or gp_EGW__ZERO____NINE____EIGHT____ZERO____TWO______FOUR____SIX______ONE__ or gp_EGW__ZERO____NINE____EIGHT____ZERO____SIX______FOUR____SIX______ONE__ or gp_EGV__NINE____SEVEN____THREE____FOUR____ONE______FOUR____SIX______ONE__ or gp_EGV__NINE____SEVEN____THREE____FOUR____ZERO______FOUR____SIX______ONE__ or gp_EGV__NINE____ONE____NINE____TWO____FIVE______FOUR____SIX______ONE__ or gp_EGV__NINE____ONE____NINE____TWO____FOUR______FOUR____SIX______ONE__ or gp_EGV__NINE____ONE____NINE____TWO____TWO______FOUR____SIX______ONE__ or gp_EGV__NINE____ONE____NINE____TWO____SEVEN______FOUR____SIX______ONE__ or gp_EGV__NINE____SEVEN____THREE____FOUR____TWO______FOUR____SIX______ONE__ or gp_EGW__ZERO____ZERO____ZERO____FOUR____FIVE______FOUR____SIX______ONE__ or gp_EGW__ZERO____ZERO____ZERO____ZERO____FIVE______FOUR____SIX______ONE__ or gp_EGV__NINE____ONE____NINE____TWO____SIX______FOUR____SIX______ONE__ or gp_EGW__ZERO____NINE____EIGHT____ZERO____THREE______FOUR____SIX______ONE__ or gp_EGV__NINE____ONE____NINE____THREE____FIVE______FOUR____SIX______ONE__ or gp_EGW__ONE____FOUR____TWO____TWO____SIX______FOUR____SIX______ONE__ or gp_EGV__NINE____ONE____NINE____TWO____THREE______FOUR____SIX______ONE__ or gp_EGV__NINE____ONE____NINE____TWO____EIGHT______FOUR____SIX______ONE__ or gp_EGV__NINE____ONE____NINE____TWO____ONE______FOUR____SIX______ONE__ or gp_EGW__ZERO____NINE____EIGHT____ZERO____SEVEN______FOUR____SIX______ONE__

2. lanosterol O-acyltransferase (MNXR119159)
   oleoyl-CoA + lanosterol -> lanosteryl oleate + CoA  (cytosol)
   Genes: gp_EGV__NINE____SIX____ZERO____ONE____NINE______FOUR____SIX______ONE__ or gp_EGW__ONE____THREE____THREE____SIX____NINE______FOUR____SIX______ONE__

3. ergosterol esterase (MNXR119162)
   ergosteryl oleate + H2O -> ergosterol + oleate + H+  (cytosol)
   Genes: gp_EGW__ONE____ZERO____ONE____SIX____FOUR______FOUR____SIX______ONE__ or gp_EGV__NINE____SEVEN____ZERO____ONE____NINE______FOUR____SIX______ONE__ or gp_EGW__ZERO____NINE____EIGHT____ZERO____TWO______FOUR____SIX______ONE__ or gp_EGW__ZERO____NINE____EIGHT____ZERO____SIX______FOUR____SIX______ONE__ or gp_EGV__NINE____SEVEN____THREE____FOUR____ONE______FOUR____SIX______ONE__ or gp_EGV__NINE____SEVEN____THREE____FOUR____ZERO______FOUR____SIX______ONE__ or gp_EGV__NINE____ONE____NINE____TWO____FIVE______FOUR____SIX______ONE__ or gp_EGV__NINE____ONE____NINE____TWO____FOUR______FOUR____SIX______ONE__ or gp_EGV__NINE____ONE____NINE____TWO____TWO______FOUR____SIX______ONE__ or gp_EGV__NINE____ONE____NINE____TWO____SEVEN______FOUR____SIX______ONE__ or gp_EGV__NINE____SEVEN____THREE____FOUR____TWO______FOUR____SIX______ONE__ or gp_EGW__ZERO____ZERO____ZERO____FOUR____FIVE______FOUR____SIX______ONE__ or gp_EGW__ZERO____ZERO____ZERO____ZERO____FIVE______FOUR____SIX______ONE__ or gp_EGV__NINE____ONE____NINE____TWO____SIX______FOUR____SIX______ONE__ or gp_EGW__ZERO____NINE____EIGHT____ZERO____THREE______FOUR____SIX______ONE__ or gp_EGV__NINE____ONE____NINE____THREE____FIVE______FOUR____SIX______ONE__ or gp_EGW__ONE____FOUR____TWO____TWO____SIX______FOUR____SIX______ONE__ or gp_EGV__NINE____ONE____NINE____TWO____THREE______FOUR____SIX______ONE__ or gp_EGV__NINE____ONE____NINE____TWO____EIGHT______FOUR____SIX______ONE__ or gp_EGV__NINE____ONE____NINE____TWO____ONE______FOUR____SIX______ONE__ or gp_EGW__ZERO____NINE____EIGHT____ZERO____SEVEN______FOUR____SIX______ONE__

4. ergosterol O-acyltransferase (MNXR119161)
   oleoyl-CoA + ergosterol -> ergosteryl oleate + CoA  (cytosol)
   Genes: gp_EGV__NINE____SIX____ZERO____ONE____NINE______FOUR____SIX______ONE__ or gp_EGW__ONE____THREE____THREE____SIX____NINE______FOUR____SIX______ONE__

Genes: gp_EGW__ONE____ZERO____ONE____SIX____FOUR______FOUR____SIX______ONE__, gp_EGV__NINE____SEVEN____ZERO____ONE____NINE______FOUR____SIX______ONE__, gp_EGW__ZERO____NINE____EIGHT____ZERO____TWO______FOUR____SIX______ONE__, gp_EGW__ZERO____NINE____EIGHT____ZERO____SIX______FOUR____SIX______ONE__, gp_EGV__NINE____SEVEN____THREE____FOUR____ONE______FOUR____SIX______ONE__, gp_EGV__NINE____SEVEN____THREE____FOUR____ZERO______FOUR____SIX______ONE__, gp_EGV__NINE____ONE____NINE____TWO____FIVE______FOUR____SIX______ONE__, gp_EGV__NINE____ONE____NINE____TWO____FOUR______FOUR____SIX______ONE__, gp_EGV__NINE____ONE____NINE____TWO____TWO______FOUR____SIX______ONE__, gp_EGV__NINE____ONE____NINE____TWO____SEVEN______FOUR____SIX______ONE__, gp_EGV__NINE____SEVEN____THREE____FOUR____TWO______FOUR____SIX______ONE__, gp_EGW__ZERO____ZERO____ZERO____FOUR____FIVE______FOUR____SIX______ONE__, gp_EGW__ZERO____ZERO____ZERO____ZERO____FIVE______FOUR____SIX______ONE__, gp_EGV__NINE____ONE____NINE____TWO____SIX______FOUR____SIX______ONE__, gp_EGW__ZERO____NINE____EIGHT____ZERO____THREE______FOUR____SIX______ONE__, gp_EGV__NINE____ONE____NINE____THREE____FIVE______FOUR____SIX______ONE__, gp_EGW__ONE____FOUR____TWO____TWO____SIX______FOUR____SIX______ONE__, gp_EGV__NINE____ONE____NINE____TWO____THREE______FOUR____SIX______ONE__, gp_EGV__NINE____ONE____NINE____TWO____EIGHT______FOUR____SIX______ONE__, gp_EGV__NINE____ONE____NINE____TWO____ONE______FOUR____SIX______ONE__, gp_EGW__ZERO____NINE____EIGHT____ZERO____SEVEN______FOUR____SIX______ONE__, gp_EGV__NINE____SIX____ZERO____ONE____NINE______FOUR____SIX______ONE__, gp_EGW__ONE____THREE____THREE____SIX____NINE______FOUR____SIX______ONE__